One subsystem of 1752-0509-4-140-s5 (pvilaca/metabolicmodels), a genome-scale metabolic model of Mus musculus: 8 reactions and 6 genes.

1. Carbamoyl-phosphate synthase (glutamine-hydrolysing), EC 6.3.5.5
   2 ATP C10H12N5O13P3 + gln-L(c) + H2O + Bicarbonate => 2 ADP C10H12N5O10P2 + Carbamoyl phosphate + glu-L(c) + 2 H+ + Phosphate  (cytosol)
   Genes: Cad

2. ASPCTr
   asp-L(c) + Carbamoyl phosphate <=> N-Carbamoyl-L-aspartate + H+ + Phosphate  (cytosol)
   Genes: Cad

3. Dihydroorotase, EC 3.5.2.3
   (S)-Dihydroorotate + H2O <=> N-Carbamoyl-L-aspartate + H+  (cytosol)
   Genes: Cad

4. CTP synthase (glutamine), EC 6.3.4.2
   ATP C10H12N5O13P3 + gln-L(c) + H2O + UTP C9H11N2O15P3 => ADP C10H12N5O10P2 + CTP C9H12N3O14P3 + glu-L(c) + 2 H+ + Phosphate  (cytosol)
   Genes: (Ctps2) or (Ctps2)

5. Dihydoorotic acid dehydrogenase (quinone10)
   (S)-Dihydroorotate [cytosol] + Ubiquinone-10 [mitochondrion] => Orotate C5H3N2O4 [cytosol] + Ubiquinol-10 [mitochondrion]
   Genes: Dhodh

6. Orotate phosphoribosyltransferase, EC 2.4.2.10
   Orotidine 5'-phosphate + Diphosphate <=> Orotate C5H3N2O4 + 5-Phospho-alpha-D-ribose 1-diphosphate  (cytosol)
   Genes: Umps

7. Orotidine-5'-phosphate decarboxylase, EC 4.1.1.23
   H+ + Orotidine 5'-phosphate => CO2 + UMP C9H11N2O9P  (cytosol)
   Genes: Umps

8. Uridine kinase  ATPUridine, EC 2.7.1.213, 2.7.1.48
   ATP C10H12N5O13P3 + Uridine => ADP C10H12N5O10P2 + H+ + UMP C9H11N2O9P  (cytosol)
   Genes: (Uck2) or (Uck1)

Genes: Cad, Ctps2, Dhodh, Umps, Uck2, Uck1

Subsystem: Pyrimidine Biosynthesis